YK0002 (franciscozorrilla/melanie_screen_GEMs): Threonine and Lysine Metabolism
Organism: an organism or community that the file does not name
13 reactions and 16 genes.
The model file names no subsystems; reactions are grouped by the subsystem or pathway that their identifiers have in BiGG, VMH, KEGG or MetaCyc, so a group may be only a fragment of its pathway.

reaction | equation | compartment | EC | gene rule | PMID
Aspartate kinase | L-Aspartate + ATP <-> 4-Phospho-L-aspartate + ADP | cytosol | 2.7.2.4 | NZ_CP030105_1_1621 or NZ_CP030105_1_452 | -
Aspartate-semialdehyde dehydrogenase | L-Aspartate 4-semialdehyde + Nicotinamide adenine dinucleotide phosphate + Phosphate <-> 4-Phospho-L-aspartate + H+ + Nicotinamide adenine dinucleotide phosphate - reduced | cytosol | 1.2.1.11 | NZ_CP030105_1_1772 | -
L-allo-threonine dehydrogenase | L-Allo-threonine + Nicotinamide adenine dinucleotide phosphate <-> L-2-Amino-3-oxobutanoate + H+ + Nicotinamide adenine dinucleotide phosphate - reduced | cytosol | 1.1.1.381 | NZ_CP030105_1_2147 or NZ_CP030105_1_2200 or NZ_CP030105_1_2986 | -
Homoserine dehydrogenase (NADPH) | L-Homoserine + Nicotinamide adenine dinucleotide phosphate <-> L-Aspartate 4-semialdehyde + H+ + Nicotinamide adenine dinucleotide phosphate - reduced | cytosol | 1.1.1.3 | NZ_CP030105_1_155 or NZ_CP030105_1_1747 | -
Dihydrodipicolinate synthase | L-Aspartate 4-semialdehyde + Pyruvate -> 2,3-Dihydrodipicolinate + H+ + 2 H2O | cytosol | - | NZ_CP030105_1_1464 | -
Dihydrodipicolinate reductase (NADPH) | 2,3-Dihydrodipicolinate + H+ + Nicotinamide adenine dinucleotide phosphate - reduced -> Nicotinamide adenine dinucleotide phosphate + 2,3,4,5-Tetrahydrodipicolinate | cytosol | 1.3.1.26 | NZ_CP030105_1_1271 | -
Tetrahydrodipicolinate succinylase | H2O + Succinyl-CoA + 2,3,4,5-Tetrahydrodipicolinate -> Coenzyme A + N-Succinyl-2-L-amino-6-oxoheptanedioate | cytosol | 2.3.1.117 | - | -
Succinyldiaminopimelate transaminase | 2-Oxoglutarate + N-Succinyl-LL-2,6-diaminoheptanedioate <-> L-Glutamate + N-Succinyl-2-L-amino-6-oxoheptanedioate | cytosol | 2.6.1.17 | - | -
Homoserine kinase | ATP + L-Homoserine -> ADP + H+ + O-Phospho-L-homoserine | cytosol | 2.7.1.39 | NZ_CP030105_1_156 | -
Threonine synthase | H2O + O-Phospho-L-homoserine -> Phosphate + L-Threonine | cytosol | 4.2.3.1 | NZ_CP030105_1_1918 | -
Succinyl-diaminopimelate desuccinylase | H2O + N-Succinyl-LL-2,6-diaminoheptanedioate -> LL-2,6-Diaminoheptanedioate + Succinate | cytosol | 3.5.1.18 | NZ_CP030105_1_1311 or NZ_CP030105_1_717 | -
Diaminopimelate epimerase | LL-2,6-Diaminoheptanedioate <-> Meso-2,6-Diaminoheptanedioate | cytosol | 5.1.1.7 | NZ_CP030105_1_1512 | -
Diaminopimelate decarboxylase | Meso-2,6-Diaminoheptanedioate + H+ -> CO2 + L-Lysine | cytosol | 4.1.1.20 | NZ_CP030105_1_1137 | -